Organism: Helicobacter pylori J99
Category: Metabolite Pathway / Metabolic
Propagated by homology from SMP0002110

## Summary
Sedoheptulose bisphospate bypass pathway demonstrates a series of reaction that form D-Erythrose 4-phosphate for pentose phosphate pathway and glycerone phosphate for glycolysis and pyruvate dehydrogenase pathway. D-Sedoheptulose 7-phosphate is obtained from pentose phosphate pathway, which later converted to sedoheptulose 1,7-bisphosphate via 6-phosphofructokinase-1. Fructose-bisphosphate aldolase class 2 catalyzes sedoheptulose 1,7-bisphosphate to form D-Erythrose 4-phosphate and pyruvate dehydrogenase.

Pathway: Sedoheptulose Bisphosphate Bypass (SMP0485728)